L-tyrosine biosynthesis III in Phytophthora infestans
Subsystem of phaeogem Phytophthora infestans, a genome-scale metabolic model of Phytophthora infestans. It holds 3 reactions and 8 genes.

1. Chorismate pyruvatemutase
   chorismate <=> prephenate  (cytosol)
   Genes: (PITG_01246T0) or (PITG_01245T0) or (PITG_17172T0)

2. L-Aspartate:2-oxoglutarate aminotransferase
   L-arogenate + oxaloacetate <=> prephenate + L-aspartate  (cytosol)
   Genes: (PITG_01195T0 and PITG_01188T0) or (PITG_09778T0) or (PITG_01193T0) or (PITG_10610T0)

3. L-arogenate:2-oxoglutarate aminotransferase
   L-arogenate + 2-oxoglutarate <=> prephenate + L-glutamate  (cytosol)
   Genes: (PITG_01195T0 and PITG_01188T0) or (PITG_09778T0) or (PITG_01193T0) or (PITG_10610T0)

Genes: PITG_01246T0, PITG_01245T0, PITG_17172T0, PITG_01195T0, PITG_01188T0, PITG_09778T0, PITG_01193T0, PITG_10610T0